One subsystem of 1816695.3 (emmamglass/ProbioticsAndWomensHealth), a genome-scale metabolic model of Bacillus tuaregi: 76 reactions and 116 genes.
The model file names no subsystems; reactions are grouped by the subsystem or pathway that their identifiers have in BiGG, VMH, KEGG or MetaCyc, so a group may be only a fragment of its pathway.
Gene identifiers with a prefix, such as baci:B1NLA3E_18730, appear to be sequence matches in KEGG and can belong to other species.

reaction | equation | compartment | EC | gene rule | PMID
5'-Nucleotidase | AMP + H2O -> Adenosine + Phosphate | cytosol | 3.1.3.5 | baci:B1NLA3E_18730 or mdv:C5Q96_06450 or bih:BIP78_1623 or hhd:HBHAL_4447 or bif:N288_23355 or pdh:B9T62_01610 or lyg:C1N55_10655 or paek:D3873_03010 or bxi:BK049_03570 or pasa:BAOM_2121 or tco:Theco_3574 | -
Purine Nucleoside Phosphorylase | Phosphate + Adenosine <-> Adenine + Ribose 1-phosphate | cytosol | 2.4.2.1 | bon:A361_18630 or nmk:CHR53_25125 | -
Amp Phosphoribohydrolase | H2O + AMP <-> alpha-D-Ribose 5-phosphate + Adenine | cytosol | 3.2.2.4 | thig:FE785_09640 | -
Deoxyadenosine:orthophosphate ribosyltransferase | Adenine + deoxyribose-1-phosphate -> Phosphate + Deoxyadenosine | cytosol | 2.4.2.1 | bon:A361_18630 or nmk:CHR53_25125 | -
ADENPRIBOSYLTRAN-RXN | PRPP + Adenine -> PPi + AMP + H+ | cytosol | 2.4.2.7, 2.4.2.8 | bon:A361_21515 or syf:Synpcc7942_2454 or bon:A361_00420 | -
Adenine aminohydrolase | H2O + H+ + Adenine <-> NH3 + HYXN | cytosol | 3.5.4.2 | bmet:BMMGA3_01705 | -
Inosine:Phosphate Alpha-D-Ribosyltransferase | HYXN + Ribose 1-phosphate -> Phosphate + Inosine | cytosol | 2.4.2.1, 2.4.2.15 | bon:A361_18630 or nmk:CHR53_25125 | -
5'-AMP nucleotidase | H2O + IMP <-> Inosine + Phosphate | cytosol | 3.1.3.5, 3.1.3.99 | baci:B1NLA3E_18730 or mdv:C5Q96_06450 or bih:BIP78_1623 or hhd:HBHAL_4447 or bif:N288_23355 or pdh:B9T62_01610 or lyg:C1N55_10655 or paek:D3873_03010 or bxi:BK049_03570 or pasa:BAOM_2121 or tco:Theco_3574 | -
Deoxyinosine:orthophosphate ribosyltransferase | HYXN + deoxyribose-1-phosphate -> Deoxyinosine + Phosphate | cytosol | 2.4.2.1, 2.4.2.4 | bon:A361_18630 or nmk:CHR53_25125 | -
Hypoxanthine Phosphoribosyltransferase | PRPP + HYXN -> PPi + H+ + IMP | cytosol | 2.4.2.8 | bon:A361_00420 | -
IMP dehydrogenase | H2O + NAD + IMP <-> NADH + H+ + XMP | cytosol | 1.1.1.205 | bacq:DOE78_00075 or mpl:Mpal_2060 or mfv:Mfer_0194 or adp:NCTC12871_00118 or nkr:NKOR_08535 | -
Xanthosine 5'-Phosphate Phosphohydrolase | XMP + H2O -> Xanthosine + Phosphate | cytosol | 3.1.3.5 | baci:B1NLA3E_18730 or mdv:C5Q96_06450 or bih:BIP78_1623 or hhd:HBHAL_4447 or bif:N288_23355 or pdh:B9T62_01610 or lyg:C1N55_10655 or paek:D3873_03010 or bxi:BK049_03570 or pasa:BAOM_2121 or tco:Theco_3574 | -
Gmp Synthetase | ATP + NH3 + XMP -> PPi + AMP + 3 H+ + GMP | cytosol | 6.3.4.1, 6.3.5.2 | pbut:DTO10_13655 | -
5'-AMP nucleotidase | GMP + H2O <-> Guanosine + Phosphate | cytosol | 3.1.3.5 | baci:B1NLA3E_18730 or mdv:C5Q96_06450 or bih:BIP78_1623 or hhd:HBHAL_4447 or bif:N288_23355 or pdh:B9T62_01610 or lyg:C1N55_10655 or paek:D3873_03010 or bxi:BK049_03570 or pasa:BAOM_2121 or tco:Theco_3574 | -
Guanylate Kinase | ATP + H+ + GMP <-> ADP + GDP | cytosol | 2.7.4.8 | bon:A361_09395 or bacq:DOE78_09920 | -
GMP synthase | H2O + ATP + L-Glutamine + XMP -> PPi + AMP + L-Glutamate + 3 H+ + GMP | cytosol | 6.3.5.2 | pbut:DTO10_13655 | -
ADENYLOSUCCINATE-SYNTHASE-RXN | GTP + L-Aspartate + IMP -> Phosphate + GDP + 2 H+ + Adenylosuccinate | cytosol | 6.3.4.4 | bon:A361_27050 | -
6-N-(1,2-dicarboxyethyl)AMP AMP-lyase | Adenylosuccinate <-> AMP + Fumarate | cytosol | 4.3.2.2 | bacq:DOE78_01835 | -
6-N-(1,2-Dicarboxyethyl)Amp Amp-Lyase | SAICAR <-> Fumarate + AICAR | cytosol | 4.3.2.2 | bacq:DOE78_01835 | -
10-Formyltetrahydrofolate:5'-phosphoribosyl-5-amino-4- | 10-Formyltetrahydrofolate + AICAR <-> Tetrahydrofolate + FAICAR | cytosol | 2.1.2.3 | bcir:C2I06_21750 | -
Phosphoribosylglycinamide Formyltransferase | 10-Formyltetrahydrofolate + GAR <-> H+ + Tetrahydrofolate + N-Formyl-GAR | cytosol | 2.1.2.2 | bon:A361_01895 or meku:HUW50_24330 | -
Phosphoribosylformylglycinamidine Synthase | H2O + ATP + L-Glutamine + N-Formyl-GAR -> ADP + Phosphate + L-Glutamate + H+ + 5'-Phosphoribosylformylglycinamidine | cytosol | 6.3.5.3 | taci:TDSAC_1210 or tnr:Thena_1233 or hco:LOKO_01542 | -
Phosphoribosylformylglycinamidine Cyclo-Ligase | 5'-Phosphoribosylformylglycinamidine + ATP <-> AIR + ADP + Phosphate + H+ | cytosol | 6.3.3.1 | bon:A361_01890 or clt:CM240_2724 | -
5-Amino-1-(5-Phospho-D-Ribosyl)Imidazole:Carbon-Dioxide Ligase (Adp-Forming) | ATP + H2CO3 + AIR -> 5-phosphoribosyl-5-carboxyaminoimidazole + ADP + Phosphate + 2 H+ | cytosol | 6.3.4.18 | bon:A361_01855 | -
1-(5-Phospho-D-ribosyl)-5-amino-4-imidazolecarboxylate carboxy-lyase | 5'-Phosphoribosyl-4-carboxy-5-aminoimidazole + H+ <-> CO2 + AIR | cytosol | 4.1.1.21 | - | -
IMP 1,2-hydrolase (decyclizing) | FAICAR -> IMP + H2O | cytosol | 2.1.2.3, 3.5.4.10 | bcir:C2I06_21750 | -
Xanthosine:Orthophosphate Ribosyltransferase | XAN + Ribose 1-phosphate -> Phosphate + Xanthosine | cytosol | 2.4.2.-, 2.4.2.1 | bon:A361_18630 or nmk:CHR53_25125 | -
Purine Nucleoside Phosphorylase | Guanine + Ribose 1-phosphate -> Phosphate + Guanosine | cytosol | 2.4.2.1, 2.4.2.15 | bon:A361_18630 or nmk:CHR53_25125 | -
2'-Deoxyadenosine 5'-monophosphate phosphohydrolase | dAMP + H2O -> Deoxyadenosine + Phosphate | cytosol | 3.1.3.5 | baci:B1NLA3E_18730 or mdv:C5Q96_06450 or bih:BIP78_1623 or hhd:HBHAL_4447 or bif:N288_23355 or pdh:B9T62_01610 or lyg:C1N55_10655 or paek:D3873_03010 or bxi:BK049_03570 or pasa:BAOM_2121 or tco:Theco_3574 | -
Adenylate Cyclase, Nucleus | ATP -> cAMP + PPi + H+ | cytosol | 4.6.1.1 | dml:Dmul_23950 or dfe:Dfer_1110 or sulr:B649_05835 or mhad:B586_14070 or rrs:RoseRS_2694 or lfs:HFV01_24045 or bof:FQV39_14950 or oac:Oscil6304_4176 or lbo:LBWT_16550 or dti:Desti_4098 or sok:D0B54_20820 or csq:CSCA_0875 or aba:Acid345_2395 or oac:Oscil6304_5106 or len:LEP3755_10520 or lep:Lepto7376_4199 or ter:Tery_3412 or rhz:RHPLAN_22740 or dba:Dbac_0632 or synp:Syn7502_01938 or arp:NIES39_E02730 or pser:ABRG53_f005 or rga:RGR602_CH00817 or rhl:LPU83_pLPU83d0820 | -
Adenosine 3',5'-Phosphate 5'-Nucleotidohydrolase, Nucleus | H2O + cAMP -> AMP + H+ | cytosol | 3.1.4.17, 3.1.4.53 | mel:Metbo_0964 or ccoh:SAMEA4530647_0482 | -
Guanylate Cyclase, Nucleus | GTP -> cGMP + PPi + H+ | cytosol | 4.6.1.1, 4.6.1.2 | dml:Dmul_23950 or dfe:Dfer_1110 or sulr:B649_05835 or mhad:B586_14070 or rrs:RoseRS_2694 or lfs:HFV01_24045 or bof:FQV39_14950 or oac:Oscil6304_4176 or lbo:LBWT_16550 or dti:Desti_4098 or sok:D0B54_20820 or csq:CSCA_0875 or aba:Acid345_2395 or oac:Oscil6304_5106 or len:LEP3755_10520 or lep:Lepto7376_4199 or ter:Tery_3412 or rhz:RHPLAN_22740 or dba:Dbac_0632 or synp:Syn7502_01938 or arp:NIES39_E02730 or pser:ABRG53_f005 or rga:RGR602_CH00817 or rhl:LPU83_pLPU83d0820 | -
Xmp:Pyrophosphate Phosphoribosyltransferase | XAN + PRPP -> PPi + H+ + XMP | cytosol | 2.4.2.22, 2.4.2.8 | esg:EsVE80_15250 or bon:A361_00420 or bko:CKF48_19215 | -
Diphosphate 5-Phospho-Alpha-D-Ribosyltransferase | Guanine + PRPP -> PPi + H+ + GMP | cytosol | 2.4.2.22, 2.4.2.7, 2.4.2.8 | esg:EsVE80_15250 or bon:A361_21515 or syf:Synpcc7942_2454 or bon:A361_00420 or bko:CKF48_19215 | -
Gtp Diphosphokinase | ATP + GTP <-> Guanosine 5'-triphosphate,3'-diphosphate + AMP + 2 H+ | cytosol | 2.7.6.5 | bcir:C2I06_22190 or bif:N288_07720 or bmet:BMMGA3_12330 | -
Guanosine-5'-Triphosphate,3'-Diphosphate Pyrophosphatase | H2O + Guanosine 5'-triphosphate,3'-diphosphate -> Guanosine 3',5'-bis(diphosphate) + Phosphate + H+ | cytosol | 3.6.1.11, 3.6.1.40 | bacq:DOE78_07210 or tid:Thein_0147 | -
Guanosine-3',5'-bis(diphosphate) 3'-pyrophosphohydrolase | H2O + Guanosine 3',5'-bis(diphosphate) -> PPi + GDP | cytosol | 3.1.7.2 | bmet:BMMGA3_12330 | -
ATP:carbamate phosphotransferase | ADP + 2 H+ + Carbamoylphosphate -> ATP + CO2 + NH3 | cytosol | 2.7.2.2 | erh:ERH_0797 | -
2'-Deoxyguanosine 5'-diphosphate:oxidized-thioredoxin | GDP + trdrd <-> dGDP + H2O + trdox | cytosol | 1.17.4.1 | bko:CKF48_18050 or bmet:BMMGA3_11515 | -
Dgmp Phosphotransferase | ATP + H+ + dGMP <-> ADP + dGDP | cytosol | 2.7.4.12, 2.7.4.8 | bon:A361_09395 or bacq:DOE78_09920 | -
Dgdp Phosphotransferase | ATP + dGDP <-> ADP + dGTP | cytosol | 2.7.4.6 | bon:A361_19465 | -
2'-Deoxyguanosine 5'-triphosphate diphosphohydrolase | dGTP + H2O -> PPi + 2 H+ + dGMP | cytosol | 3.6.1.-, 3.6.1.19 | ntr:B0W44_04475 or pbq:C3V37_07720 or bif:N288_19310 | -
2'-Deoxyguanosine 5'-monophosphate phosphohydrolase | dGMP + H2O -> Deoxyguanosine + Phosphate | cytosol | 3.1.3.5 | baci:B1NLA3E_18730 or mdv:C5Q96_06450 or bih:BIP78_1623 or hhd:HBHAL_4447 or bif:N288_23355 or pdh:B9T62_01610 or lyg:C1N55_10655 or paek:D3873_03010 or bxi:BK049_03570 or pasa:BAOM_2121 or tco:Theco_3574 | -
dATP:pyruvate O2-phosphotransferase | Phosphoenolpyruvate + H+ + dGDP <-> Pyruvate + dGTP | cytosol | 2.7.1.40 | bon:A361_22210 | -
GTP:pyruvate 2-O-phosphotransferase | GDP + Phosphoenolpyruvate + H+ <-> Pyruvate + GTP | cytosol | 2.7.1.40 | bon:A361_22210 | -
dATP:pyruvate 2-O-phosphotransferase | Phosphoenolpyruvate + H+ + dADP <-> Pyruvate + dATP | cytosol | 2.7.1.40 | bon:A361_22210 | -
Dadp Phosphotransferase | ATP + dADP <-> dATP + ADP | cytosol | 2.7.4.6 | bon:A361_19465 | -
2'-Deoxyadenosine 5'-diphosphate:oxidized-thioredoxin | ADP + trdrd <-> dADP + H2O + trdox | cytosol | 1.17.4.1 | bko:CKF48_18050 or bmet:BMMGA3_11515 | -
Atp:Damp Phosphotransferase | ATP + H+ + dAMP <-> ADP + dADP | cytosol | 2.7.4.11, 2.7.4.3 | bon:A361_00840 or bsm:BSM4216_0162 | -
Sulfate Adenylyltransferase | PPi + APS -> Sulfate + ATP | cytosol | 2.7.7.4 | toy:FO059_00650 or bsk:BCA52141_I1379 or fer:FNB15_04195 or baci:B1NLA3E_07915 or gst:HW35_17435 or pmob:HG718_01310 or rpc:RPC_4017 or nmv:NITMOv2_0338 | -
Adenylylsulfate Kinase | ATP + APS <-> ADP + 3-phosphoadenylylsulfate + H+ | cytosol | 2.7.1.25 | toy:FO059_00650 or bsj:UP17_12955 or bsk:BCA52141_I1379 or fer:FNB15_04195 or gst:HW35_17440 or pmob:HG718_01310 or rpc:RPC_4017 or nmv:NITMOv2_0338 | -
Deoxyguanosine:orthophosphate ribosyltransferase | deoxyribose-1-phosphate + Guanine -> Phosphate + Deoxyguanosine | cytosol | 2.4.2.1, 2.4.2.4 | bon:A361_18630 or nmk:CHR53_25125 | -
Adp-Ribose Pyrophosphatase | ADPribose + H2O -> AMP + 2 H+ + ribose-5-phosphate | cytosol | 3.6.1.-, 3.6.1.13, 3.6.1.21 | bcir:C2I06_08625 or dku:Desku_1218 | -
3.6.4.9-RXN | H2O + ATP -> ADP + Phosphate + H+ | cytosol | 3.6.1.15, 3.6.1.3, 3.6.1.5 | mmh:Mmah_1006 or fmo:C4N19_01380 or gms:SOIL9_02260 or mhaz:BHR79_08540 or cbj:H04402_01375 or bmet:BMMGA3_09255 or mana:MAMMFC1_02834 or cthi:THC_1446 or cfm:BJL90_02685 or gps:C427_1952 or aaxa:NCTC10138_00241 or mpri:MP3633_2792 or saf:SULAZ_1426 or bthu:YBT1518_20460 | -
GTP diphosphohydrolase (diphosphate-forming) | H2O + GTP -> PPi + 2 H+ + GMP | cytosol | 3.6.1.19, 3.6.1.8 | ntr:B0W44_04475 or pbq:C3V37_07720 or bif:N288_19310 or mpri:MP3633_2792 | -
1-(5'-Phosphoribosyl)-5-Amino-4-Imidazolecarboxamide:Pyrophosphate Phosphoribosyltransferase | 5-Amino-4-imidazolecarboxyamide + PRPP -> AICAR + PPi + H+ | cytosol | 2.4.2.7 | bon:A361_21515 or syf:Synpcc7942_2454 | -
APS:ATP adenylyltransferase | ATP + APS -> AppppA + Sulfate + H+ | cytosol | 2.7.7.53 | cef:CE0265 or marm:YQ22_15820 | -
Bis(5'-Nucleosyl)-Tetraphosphatase (Symmetrical) | H2O + AppppA <-> 2 ADP | cytosol | 3.6.1.41 | oih:OB1223 | -
P1,P4-Bis(5'-Adenosyl)-Tetraphosphate Adenylohydrolase | H2O + AppppA <-> ATP + AMP + H+ | cytosol | 3.6.1.17, 3.6.1.61 | hhw:NCTC503_00145 | -
ADP:ATP adenylyltransferase | ATP + ADP -> Phosphate + H+ + AppppA | cytosol | 2.7.7.53 | cef:CE0265 or marm:YQ22_15820 | -
Glutamine Ribosylpyrophosphate 5-Phosphate Amidotransferase | H2O + L-Glutamine + PRPP -> PPi + L-Glutamate + H+ + 5-Phosphoribosylamine | cytosol | 2.4.2.14 | bcir:C2I06_21735 | -
Phosphoribosylglycinamide Synthetase | 5-Phosphoribosylamine + ATP + Glycine -> ADP + Phosphate + H+ + GAR | cytosol | 6.3.4.13 | baci:B1NLA3E_01595 | -
Adenylokinase | ATP + AMP + H+ <-> 2 ADP | cytosol | 2.7.4.3 | bon:A361_00840 or bsm:BSM4216_0162 | -
Phosphoribosylaminoimidazole-Succinocarboxamide Synthetase | 5'-Phosphoribosyl-4-carboxy-5-aminoimidazole + ATP + L-Aspartate -> ADP + Phosphate + 2 H+ + SAICAR | cytosol | 6.3.2.6 | bmet:BMMGA3_01650 or nmk:CHR53_06305 | -
P1,P4-Bis(5'-nucleosyl)-tetraphosphate nucleotidohydrolase | XppppX + H2O -> H+ + XMP + XTP | cytosol | 3.6.1.17 | hhw:NCTC503_00145 | -
XTP pyrophosphohydrolase | XTP + H2O -> PPi + 2 H+ + XMP | cytosol | 3.6.1.-, 3.6.1.19, 3.6.1.66 | ntr:B0W44_04475 or pbq:C3V37_07720 or bif:N288_19310 | -
Bis(5'-Nucleosyl)-Tetraphosphatase (Asymmetrical) | GppppG + H2O -> GTP + H+ + GMP | cytosol | 3.6.1.17 | hhw:NCTC503_00145 | -
Urate,Nadh:Oxygen Oxidoreductase (5-Hydroxyisourate Forming) | Urate + NADH + O2 + H+ -> 5-Hydroxyisourate + H2O + NAD | cytosol | 1.14.13.113 | kgy:EHF36_08190 | -
ATP:IDP phosphotransferase | IDP + ATP <-> ADP + ITP | cytosol | 2.7.4.6 | bon:A361_19465 | -
Inosine 5'-triphosphate pyrophosphohydrolase | ITP + H2O -> PPi + 2 H+ + IMP | cytosol | 3.6.1.-, 3.6.1.19, 3.6.1.8 | ntr:B0W44_04475 or pbq:C3V37_07720 or bif:N288_19310 or mpri:MP3633_2792 | -
ATP:ADP phosphatransferase | -> | several | - | bon:A361_19465 | - Closed in the default model.
Gdp Phosphotransferase | ATP + GDP <-> ADP + GTP | cytosol | 2.7.4.6 | bon:A361_19465 | -
Atp:Didp Phosphotransferase | dIDP + ATP <-> dITP + ADP | cytosol | 2.7.4.6 | bon:A361_19465 | -
2'-Deoxyinosine-5'-triphosphate pyrophosphohydrolase | dITP + H2O -> dIMP + PPi + 2 H+ | cytosol | 3.6.1.-, 3.6.1.19 | ntr:B0W44_04475 or pbq:C3V37_07720 or bif:N288_19310 | -
5-carboxyamino-1-(5-phospho-D-ribosyl)imidazole carboxymutase | 5'-Phosphoribosyl-4-carboxy-5-aminoimidazole -> H+ + 5-phosphoribosyl-5-carboxyaminoimidazole | cytosol | 5.4.99.18 | bon:A361_01850 | -
ATP Pyrophosphatase | H2O + ATP -> PPi + AMP + 2 H+ | cytosol | 3.6.1.8 | mpri:MP3633_2792 | -

Genes: bcir:C2I06_21750, baci:B1NLA3E_18730, mdv:C5Q96_06450, bih:BIP78_1623, hhd:HBHAL_4447, bif:N288_23355, pdh:B9T62_01610, lyg:C1N55_10655, paek:D3873_03010, bxi:BK049_03570, pasa:BAOM_2121, tco:Theco_3574, dml:Dmul_23950, dfe:Dfer_1110, sulr:B649_05835, mhad:B586_14070, rrs:RoseRS_2694, lfs:HFV01_24045, bof:FQV39_14950, oac:Oscil6304_4176, lbo:LBWT_16550, dti:Desti_4098, sok:D0B54_20820, csq:CSCA_0875, aba:Acid345_2395, oac:Oscil6304_5106, len:LEP3755_10520, lep:Lepto7376_4199, ter:Tery_3412, rhz:RHPLAN_22740, dba:Dbac_0632, synp:Syn7502_01938, arp:NIES39_E02730, pser:ABRG53_f005, rga:RGR602_CH00817, rhl:LPU83_pLPU83d0820, thig:FE785_09640, esg:EsVE80_15250, bon:A361_00420, bko:CKF48_19215, bon:A361_21515, syf:Synpcc7942_2454, bacq:DOE78_00075, mpl:Mpal_2060, mfv:Mfer_0194, adp:NCTC12871_00118, nkr:NKOR_08535, bon:A361_01895, meku:HUW50_24330, bcir:C2I06_22190, bif:N288_07720, bmet:BMMGA3_12330, baci:B1NLA3E_01595, erh:ERH_0797, bko:CKF48_18050, bmet:BMMGA3_11515, toy:FO059_00650, bsk:BCA52141_I1379, fer:FNB15_04195, baci:B1NLA3E_07915, gst:HW35_17435, pmob:HG718_01310, rpc:RPC_4017, nmv:NITMOv2_0338, bsj:UP17_12955, gst:HW35_17440, bon:A361_09395, bacq:DOE78_09920, bon:A361_18630, nmk:CHR53_25125, bcir:C2I06_08625, dku:Desku_1218, mmh:Mmah_1006, fmo:C4N19_01380, gms:SOIL9_02260, mhaz:BHR79_08540, cbj:H04402_01375, bmet:BMMGA3_09255, mana:MAMMFC1_02834, cthi:THC_1446, cfm:BJL90_02685, gps:C427_1952, aaxa:NCTC10138_00241, mpri:MP3633_2792, saf:SULAZ_1426, bthu:YBT1518_20460, ntr:B0W44_04475, pbq:C3V37_07720, bif:N288_19310, bacq:DOE78_07210, tid:Thein_0147, bacq:DOE78_01835, bon:A361_01890, clt:CM240_2724, bmet:BMMGA3_01705, mel:Metbo_0964, ccoh:SAMEA4530647_0482, cef:CE0265, marm:YQ22_15820, bcir:C2I06_21735, taci:TDSAC_1210, tnr:Thena_1233, hco:LOKO_01542, bon:A361_00840, bsm:BSM4216_0162, bon:A361_27050, bmet:BMMGA3_01650, nmk:CHR53_06305, oih:OB1223, pbut:DTO10_13655, hhw:NCTC503_00145, kgy:EHF36_08190, bon:A361_19465, bon:A361_01855, bon:A361_01850, bon:A361_22210

Subsystem: Purine metabolism